Recon4_OVCA (SysBioChalmers/EnzymeConstrained_humanModels): Glycosphingolipid biosynthesis-globo series
Organism: Homo sapiens
10 reactions and 12 genes.

1. Globotriaosylceramide 3-Beta-N-Acetylgalactosaminyltransferase, EC 2.4.1.79
   globotriaosylceramide + UDP-N-acetyl-D-galactosamine → globoside + UDP  (lysosome)
   Genes: B3GALNT1

2. HMR_0801, EC 2.4.1.228
   LacCer pool + UDP-galactose → globotriaosylceramide + UDP  (cytosol)
   Genes: A4GALT

3. Alpha-Galactosidase, EC 3.2.1.22
   globotriaosylceramide + H2O → galactose + LacCer pool  (cytosol)
   Genes: GLA

4. Globotriaosylceramide 3-Beta-N-Acetylgalactosaminyltransferase, EC 2.4.1.79
   globotriaosylceramide + UDP-N-acetyl-D-galactosamine → globoside + UDP  (cytosol)
   Genes: B3GALNT1

5. Beta-N-Acetylhexosaminidase, EC 3.2.1.52
   globoside + H2O → globotriaosylceramide + N-acetylgalactosamine  (cytosol)
   Genes: HEXB or HEXD or HEXA

6. HMR 0809, EC 2.4.1.-
   globoside + UDP-galactose → galactosylgloboside + UDP  (cytosol)

7. Beta-Galactoside Alpha-2, 3-Sialyltransferase, EC 2.4.99.4
   CMP-N-acetylneuraminate + galactosylgloboside → CMP + monosialylgalactosylgloboside  (cytosol)
   Genes: ST3GAL1 or ST3GAL4 or ST3GAL2

8. Alpha-N-Acetylneuraminate Alpha-2, 8-Sialyltransferase, EC 2.4.99.8
   monosialylgalactosylgloboside + UDP-N-acetyl-D-galactosamine → UDP + V3(NeuAc)2-Gb5Cer  (cytosol)
   Genes: ST8SIA1

9. Globoside Alpha-N-Acetylgalactosaminyltransferase, EC 2.4.1.88
   globoside + UDP-N-acetyl-D-galactosamine → IV3GalNAca-Gb4Cer + UDP  (cytosol)
   Genes: GBGT1

10. Alpha-N-Acetylgalactosaminidase, EC 3.2.1.49
   H2O + IV3GalNAca-Gb4Cer → globoside + N-acetylgalactosamine  (cytosol)
   Genes: NAGA

Genes: A4GALT, GLA, B3GALNT1, HEXB, HEXD, HEXA, GBGT1, NAGA, ST3GAL1, ST3GAL4, ST3GAL2, ST8SIA1